Integrated_model_2008_MOPS_glycerol_lb1000_GPR_C0063_bio037 (medeirosfilho1/Integration-paeruginosa): Other function
Organism: Pseudomonas aeruginosa PAO1
7 reactions.
The model file names no subsystems; reactions are grouped by the subsystem or pathway that their identifiers have in BiGG, VMH, KEGG or MetaCyc, so a group may be only a fragment of its pathway.

1. Choline dehydrogenase  FAD dependent (CHOLD2), EC 1.1.99.1
   Choline C5H14NO + FAD => Betaine aldehyde + FADH2  (cytosol)

2. Choline dehydrogenase  FAD dependent (CHOLD2), EC 1.1.99.1
   Choline C5H14NO + FAD => Betaine aldehyde + FADH2  (cytosol)

3. Choline dehydrogenase  FAD dependent (CHOLD2), EC 1.1.99.1
   Choline C5H14NO + FAD => Betaine aldehyde + FADH2  (cytosol)

4. Choline dehydrogenase  FAD dependent (CHOLD2), EC 1.1.99.1
   Choline C5H14NO + FAD => Betaine aldehyde + FADH2  (cytosol)

5. Choline dehydrogenase  FAD dependent (CHOLD2), EC 1.1.99.1
   Choline C5H14NO + FAD => Betaine aldehyde + FADH2  (cytosol)

6. Beta lactamase (BLACT_f), EC 3.5.2.6
   H2O + Penicillin C9H11N2O4S => H+ + Penicilloic acid C9H12N2O5S  (cytosol)

7. Beta lactamase (BLACT_b), EC 3.5.2.6
   H+ + Penicilloic acid C9H12N2O5S => H2O + Penicillin C9H11N2O4S  (cytosol)